Lactobacillus manihotivorans DSM 13343 = JCM 12514 (Tjmoutinho/Lactobacillus), a genome-scale metabolic model of Lacticaseibacillus manihotivorans DSM 13343 = JCM 12514: subsystems with one or two reactions
The model file names no subsystems; reactions are grouped by the subsystem or pathway that their identifiers have in BiGG, VMH, KEGG or MetaCyc, so a group may be only a fragment of its pathway.

Limonene and pinene degradation
1. trans-2-Methyl-5-isopropylhexa-2,5-dienal dehydrogenase, EC 1.2.1.-
   H2O + NAD + trans-2-Methyl-5-isopropylhexa-2,5-dienal <=> NADH + 2 H+ + trans-2-Methyl-5-isopropylhexa-2,5-dienoic acid  (cytosol)
   Genes: 1423769_._4_._peg_._1692
2. cis-2-Methyl-5-isopropylhexa-2,5-dienal dehydrogenase, EC 1.2.1.-
   H2O + NAD + cis-2-Methyl-5-isopropylhexa-2,5-dienal <=> NADH + 2 H+ + cis-2-Methyl-5-isopropylhexa-2,5-dienoic acid  (cytosol)
   Genes: 1423769_._4_._peg_._1692

S-adenosyl-L-methionine cycle I
1. S-ribosylhomocysteine lyase, EC 4.4.1.21
   S-Ribosylhomocysteine => Homocysteine + 4-5-dihydroxy-2-3-pentanedione  (cytosol)
   Genes: 1423769_._4_._peg_._2402

superpathway of purines degradation in plants
1. Guanosine aminohydrolase, EC 3.5.4.15
   H2O + H+ + Guanosine <=> NH3 + Xanthosine  (cytosol)
   Genes: 1423769_._4_._peg_._1908

homospermidine biosynthesis
1. Spermidine:putrescine 4-aminobutyltransferase (propane-1,3-diamine-forming), EC 2.5.1.44, 2.5.1.45
   Putrescine + Spermidine <=> 1,3-Propanediamine + Homospermidine  (cytosol)
   Genes: 1423769_._4_._peg_._2489

glycerol-3-phosphate to cytochrome bo oxidase electron transfer
1. sn-glycerol 3-phosphate:ubiquinone-8 oxidoreductase, EC 1.1.5.3, 1.1.99.5
   Glycerol-3-phosphate + Ubiquinone-8 => Glycerone-phosphate + Ubiquinol-8  (cytosol)
   Genes: 1423769_._4_._peg_._1809
2. anaerobic glycerol-3-phosphate dehydrogenase, EC 1.1.5.3, 1.1.99.5
   Glycerol-3-phosphate + 2-Demethylmenaquinone 8 => Glycerone-phosphate + 2-Demethylmenaquinol 8  (cytosol)
   Genes: 1423769_._4_._peg_._1809

(aminomethyl)phosphonate degradation
1. diphosphate phosphohydrolase, EC 3.6.1.1
   H2O + PPi => 2 Phosphate + H+  (cytosol)
   Genes: 1423769_._4_._peg_._3292

Tropane, piperidine and pyridine alkaloid biosynthesis
1. Putrescine:putrescine 4-aminobutyltransferase (ammonia-forming), EC 2.5.1.44
   2 Putrescine <=> NH3 + Homospermidine  (cytosol)
   Genes: 1423769_._4_._peg_._2489

Phosphonate and phosphinate metabolism
1. CTP:ethanolamine-phosphate cytidylyltransferase, EC 2.7.7.14
   CTP + Ciliatine <=> PPi + H+ + CMPciliatine  (cytosol)
   Genes: 1423769_._4_._peg_._2314
2. (2-Aminoethyl)phosphonate:pyruvate aminotransferase, EC 2.6.1.37
   Pyruvate + Ciliatine <=> L-Alanine + Phosphonoacetaldehyde  (cytosol)
   Genes: 1423769_._4_._peg_._1714

Taurine and hypotaurine metabolism
1. ATP:acetate phosphotransferase, EC 2.7.2.1, 2.7.2.15
   ATP + Acetate <=> ADP + Acetylphosphate  (cytosol)
   Genes: 1423769_._4_._peg_._1707 or 1423769_._4_._peg_._2768 or 1423769_._4_._peg_._571
2. acetyl-CoA:phosphate acetyltransferase, EC 2.3.1.8
   Phosphate + Acetyl-CoA <=> CoA + Acetylphosphate  (cytosol)
   Genes: 1423769_._4_._peg_._2220

Inositol phosphate metabolism
1. 1D-myo-Inositol 1-phosphate phosphohydrolase, EC 3.1.3.25
   H2O + Inositol 1-phosphate => Phosphate + L-Inositol  (cytosol)
   Genes: 1423769_._4_._peg_._1469
2. 1D-myo-Inositol 4-phosphate phosphohydrolase, EC 3.1.3.25
   H2O + Inositol 4-phosphate => Phosphate + L-Inositol  (cytosol)
   Genes: 1423769_._4_._peg_._1469

pyruvate fermentation to opines
1. N-(D-1-carboxyethyl)-beta-alanine:NAD+ oxidoreductase (beta-alanine-forming), EC 1.5.1.26
   H2O + NAD + beta-Alanopine <=> NADH + Pyruvate + H+ + beta-Alanine  (cytosol)
   Genes: 1423769_._4_._peg_._1517 or 1423769_._4_._peg_._3187

Phenylalanine metabolism
1. acetaldehyde:NAD+ oxidoreductase (CoA-acetylating), EC 1.2.1.10
   NAD + CoA + Acetaldehyde <=> NADH + Acetyl-CoA + H+  (cytosol)
   Genes: 1423769_._4_._peg_._1050 or 1423769_._4_._peg_._2714
2. L-Phenylalanine:2-oxoglutarate aminotransferase, EC 2.6.1.1, 2.6.1.5, 2.6.1.57
   2-Oxoglutarate + L-Phenylalanine <=> L-Glutamate + Phenylpyruvate  (cytosol)
   Genes: 1423769_._4_._peg_._1906

Fatty Acid Degradation
1. Acetyl-CoA:acetyl-CoA C-acetyltransferase, EC 2.3.1.9
   2 Acetyl-CoA <=> CoA + Acetoacetyl-CoA  (cytosol)
   Genes: 1423769_._4_._peg_._1644 or 1423769_._4_._peg_._1644
2. primary_alcohol:NAD+ oxidoreductase, EC 1.1.1.1, 1.1.1.71
   NAD + 1-Alcohol <=> NADH + H+ + RCHO  (cytosol)
   Genes: 1423769_._4_._peg_._1050 or 1423769_._4_._peg_._1754 or 1423769_._4_._peg_._1807 or 1423769_._4_._peg_._2714 or 1423769_._4_._peg_._3140

L-proline biosynthesis II (from arginine)
1. L-Citrulline N5-carbamoyldihydrolase, EC 3.5.1.20
   H2O + 2 H+ + Citrulline <=> CO2 + NH3 + Ornithine  (cytosol)
   Genes: 1423769_._4_._peg_._796

Steroid biosynthesis
1. rxn07312, EC 2.1.1.41
   S-Adenosyl-L-methionine + Cycloartenol <=> S-Adenosyl-homocysteine + H+ + 24-Methylenecycloartanol  (cytosol)
   Genes: 1423769_._4_._peg_._1518
2. S-Adenosyl-L-methionine:zymosterol C-methyltransferase, EC 2.1.1.41
   S-Adenosyl-L-methionine + Zymosterol <=> S-Adenosyl-homocysteine + H+ + Fecosterol  (cytosol)
   Genes: 1423769_._4_._peg_._1518

fructan biosynthesis
1. sucrose:sucrose 1'-beta-D-fructosyltransferase, EC 2.4.1.99
   2 Sucrose <=> D-Glucose + 1F-beta-D-Fructosylsucrose  (cytosol)
   Genes: 1423769_._4_._peg_._2888

glycerol degradation I
1. glycerol transport in/out via diffusion reversible
   Glycerol [cytosol] <=> Glycerol [extracellular]
   Genes: 1423769_._4_._peg_._1141 or 1423769_._4_._peg_._1808 or 1423769_._4_._peg_._2482 or 1423769_._4_._peg_._3096

citrate lyase activation
1. ATP:3'-dephospho-CoA 5-triphosphoribosyltransferase, EC 2.4.2.52, 2.7.8.25
   ATP + Dephospho-CoA <=> Adenine + 2'-(5''-triphosphoribosyl)-3'-dephospho-CoA  (cytosol)
   Genes: 1423769_._4_._peg_._700

Clavulanic acid biosynthesis
1. rxn03762, EC 2.5.1.66
   L-Arginine + Glyceraldehyde3-phosphate <=> Phosphate + H+ + L-N2-(2-Carboxyethyl)arginine  (cytosol)
   Genes: 1423769_._4_._peg_._1184

Riboflavin metabolism
1. ATP:riboflavin 5'-phosphotransferase, EC 2.7.1.26
   ATP + Riboflavin <=> ADP + FMN + H+  (cytosol)
   Genes: 1423769_._4_._peg_._2953 and 1423769_._4_._peg_._2953
2. ATP:FMN adenylyltransferase, EC 2.7.7.2
   ATP + FMN => PPi + FAD  (cytosol)
   Genes: 1423769_._4_._peg_._2953 and 1423769_._4_._peg_._2953

Synthesis and degradation of ketone bodies
1. acetyl-CoA:acetoacetyl-CoA C-acetyltransferase (thioester-hydrolysing, carboxymethyl-forming), EC 2.3.3.10, 4.1.3.5
   H2O + Acetyl-CoA + Acetoacetyl-CoA => CoA + H+ + HMG-CoA  (cytosol)
   Genes: 1423769_._4_._peg_._1646

Arachidonic acid metabolism
1. Glutathione: 15-HPETE oxidoreductase, EC 1.11.1.9
   2 GSH + 15(S)-HPETE <=> H2O + Oxidized glutathione + 15(S)-HETE  (cytosol)
   Genes: 1423769_._4_._peg_._1647
2. Glutathione: 5-HPETE oxidoreductase, EC 1.11.1.9
   2 GSH + 5(S)-HPETE <=> H2O + Oxidized glutathione + 5-HETE  (cytosol)
   Genes: 1423769_._4_._peg_._1647

Ether lipid metabolism
1. rxn07261, EC 2.7.8.1
   CMP + 2 H+ + Plasmenylethanolamine <=> CDPethanolamine + 1-Alkenyl-2-acylglycerol  (cytosol)
   Genes: 1423769_._4_._peg_._171
2. CDPethanolamine:1-alkyl-2-acylglycerol ethanolaminephosphotransferase, EC 2.7.8.1
   CDPethanolamine + 1-Alkyl-2-acylglycerol <=> CMP + 2 H+ + 1-Alkyl-2-acylglycerophosphoethanolamine  (cytosol)
   Genes: 1423769_._4_._peg_._171

succinoglycan biosynthesis
1. UDP galactose:undecaprenyl-phosphate galactose phosphotransferase, EC 2.7.8.6
   UDP-galactose + Undecaprenylphosphate <=> UMP + alpha-D-Galactosyl-diphosphoundecaprenol  (cytosol)
   Genes: 1423769_._4_._peg_._1291 or 1423769_._4_._peg_._1637 or 1423769_._4_._peg_._1829

Polycyclic aromatic hydrocarbon degradation
1. rxn03921, EC 1.2.1.-
   H2O + NAD + 1-Hydroxy-2-naphthaldehyde <=> NADH + 2 H+ + 1-Hydroxy-2-naphthoate  (cytosol)
   Genes: 1423769_._4_._peg_._1692
2. 2-formylbenzoate:NAD+ oxidoreductase, EC 1.2.1.78
   H2O + NAD + o-Formylbenzoic acid <=> NADH + 2 H+ + Phthalate  (cytosol)
   Genes: 1423769_._4_._peg_._1692

Lysine degradation
1. 6-Amino-2-oxohexanoate cyclation
   2-Oxo-6-aminocaproate => H2O + H+ + delta1-Piperideine-2-carboxylate  (cytosol)
2. N2-(D-1-carboxylethyl)-L-lysine:NADP+ oxidoreductase (L-lysine-forming), EC 1.5.1.16
   H2O + NADP + Lysopine <=> NADPH + Pyruvate + L-Lysine + H+  (cytosol)
   Genes: 1423769_._4_._peg_._2890

Chloroalkane and chloroalkene degradation
1. trans-3-Chloro-2-propene-1-ol:NAD+ oxidoreductase, EC 1.1.1.1
   NAD + trans-3-Chloro-2-propene-1-ol <=> NADH + H+ + 3-Chloroallyl aldehyde  (cytosol)
   Genes: 1423769_._4_._peg_._1050 or 1423769_._4_._peg_._1754 or 1423769_._4_._peg_._1807 or 1423769_._4_._peg_._2714 or 1423769_._4_._peg_._3140
2. cis-3-Chloro-2-propene-1-ol:NAD+ oxidoreductase, EC 1.1.1.1
   NAD + cis-3-Chloro-2-propene-1-ol <=> NADH + H+ + cis-3-Chloroallyl aldehyde  (cytosol)
   Genes: 1423769_._4_._peg_._1050 or 1423769_._4_._peg_._1754 or 1423769_._4_._peg_._1807 or 1423769_._4_._peg_._2714 or 1423769_._4_._peg_._3140

Flavone and flavonol biosynthesis
1. S-Adenosyl-L-methionine:5,7,4'-trihydroxyflavone 4'-O-methyltransferase, EC 2.1.1.75
   S-Adenosyl-L-methionine + Apigenin <=> S-Adenosyl-homocysteine + H+ + Acacetin  (cytosol)
   Genes: 1423769_._4_._peg_._2231

rubber biosynthesis
1. Farnesyl diphosphate:Isopentenyl diphosphate farnesyl cistransferase, EC 2.5.1.-
   Isopentenyldiphosphate + Farnesyldiphosphate => PPi + H+ + trans,trans,cis-Geranylgeranyl diphosphate  (cytosol)
   Genes: 1423769_._4_._peg_._607

beta-Alanine metabolism
1. beta-alanyl-CoA ammonia-lyase (acryloyl-CoA-forming), EC 4.3.1.6
   beta-Alanyl-CoA <=> NH3 + Acrylyl-CoA  (cytosol)
   Genes: 1423769_._4_._peg_._2845

Nitrogen metabolism
1. nitrite:NADP+ oxidoreductase, EC 1.7.1.2, 1.7.1.3
   H2O + NADP + Nitrite <=> NADPH + H+ + Nitrate  (cytosol)
   Genes: 1423769_._4_._peg_._2129

sophoraflavanone G biosynthesis
1. dimethylallyl-diphosphate:leachianone-G 2''-dimethylallyltransferase, EC 2.5.1.71
   DMAPP + Leachianone G <=> PPi + H+ + Sophoraflavanone G  (cytosol)
   Genes: 1423769_._4_._peg_._1429

glycerol degradation V
1. Phosphoenolpyruvate:glycerone phosphotransferase, EC 2.7.1.121
   Phosphoenolpyruvate + Glycerone <=> Pyruvate + Glycerone-phosphate  (cytosol)
   Genes: 1423769_._4_._peg_._1142 or 1423769_._4_._peg_._1142 or 1423769_._4_._peg_._1143 or (1423769_._4_._peg_._1144 or 1423769_._4_._peg_._1145)

heterolactic fermentation
1. rxn11040, EC 1.1.1.343, 1.1.1.44
   NAD + 6-Phospho-D-gluconate <=> NADH + CO2 + D-Ribulose5-phosphate  (cytosol)
   Genes: 1423769_._4_._peg_._2308 or 1423769_._4_._peg_._3202

Tryptophan metabolism
1. rxn03366, EC 1.2.1.-
   H2O + NADP + 5-(2'-Formylethyl)-4,6-dihydroxypicolinate <=> NADPH + 2 H+ + 5-(2'-Carboxyethyl)-4,6-dihydroxypicolinate  (cytosol)
   Genes: 1423769_._4_._peg_._1692
2. rxn03365, EC 1.2.1.-
   H2O + NAD + 5-(2'-Formylethyl)-4,6-dihydroxypicolinate <=> NADH + 2 H+ + 5-(2'-Carboxyethyl)-4,6-dihydroxypicolinate  (cytosol)
   Genes: 1423769_._4_._peg_._1692

ATP biosynthesis
1. F(1)-ATPase, EC 3.6.3.14, 7.1.2.2
   ADP [cytosol] + Phosphate [cytosol] + 4 H+ [extracellular] <=> H2O [cytosol] + ATP [cytosol] + 3 H+ [cytosol]
   Genes: 1423769_._4_._peg_._705 and 1423769_._4_._peg_._706 and 1423769_._4_._peg_._707 and 1423769_._4_._peg_._708

D-Alanine metabolism
1. alanine racemase, EC 5.1.1.1
   L-Alanine <=> D-Alanine  (cytosol)
   Genes: 1423769_._4_._peg_._1161 or 1423769_._4_._peg_._3278
2. D-AlanineD-Alanine ligase (ADP-forming), EC 6.3.2.4
   ATP + 2 D-Alanine => ADP + Phosphate + H+ + Ala-Ala  (cytosol)

Lipopolysaccharide biosynthesis
1. CTP:3-deoxy-D-manno-octulosonate cytidylyltransferase, EC 2.7.7.38
   CTP + KDO => PPi + H+ + CMP-KDO  (cytosol)
   Genes: 1423769_._4_._peg_._608

superpathway of methylglyoxal degradation
1. D-lactate dehydrogenase, EC 1.1.-.-, 1.1.2.4, 1.1.5.-
   D-Lactate + Ubiquinone-8 => Pyruvate + Ubiquinol-8  (cytosol)
   Genes: 1423769_._4_._peg_._2774 or 1423769_._4_._peg_._2864

dibenzothiophene desulfurization
1. 2'-hydroxybiphenyl-2-sulfinate sulfohydrolase, EC 3.13.1.3
   H2O + 2'-Hydroxybiphenyl-2-sulfinate <=> Sulfite + 2-Biphenylol  (cytosol)
   Genes: 1423769_._4_._peg_._1279 or 1423769_._4_._peg_._2007 or 1423769_._4_._peg_._3061

lactose degradation II
1. 3-Ketolactose galactohydrolase, EC 3.2.1.23
   H2O + 3-Ketolactose <=> beta-D-Glucose + 3-Keto-beta-D-galactose  (cytosol)
   Genes: 1423769_._4_._peg_._1000

Carotenoid biosynthesis
1. violaxanthin-neoxanthin isomerase (epoxide-opening), EC 5.3.99.9
   Violaxanthin <=> Neoxanthin  (cytosol)
   Genes: 1423769_._4_._peg_._1220 or 1423769_._4_._peg_._2854
2. violaxanthin-neoxanthin isomerase (epoxide-opening), EC 5.3.99.9
   9'-cis-Neoxanthin <=> 9-cis-Violaxanthin  (cytosol)
   Genes: 1423769_._4_._peg_._1220 or 1423769_._4_._peg_._2854

Cyanoamino acid metabolism
1. (Z)-phenylacetaldehyde-oxime hydro-lyase, EC 4.99.1.7
   (Z)-Phenylacetaldehyde oxime <=> H2O + Benzyl cyanide  (cytosol)
   Genes: 1423769_._4_._peg_._1161

ophiobolin F biosynthesis
1. geranylgeranyl-diphosphate:isopentenyl-diphosphate transtransferase, EC 2.5.1.81
   Isopentenyldiphosphate + Geranylgeranyl diphosphate => PPi + H+ + pendp  (cytosol)
   Genes: (1423769_._4_._peg_._263 or 1423769_._4_._peg_._2868 or 1423769_._4_._peg_._666) or 1423769_._4_._peg_._665

Indole alkaloid biosynthesis
1. 17-O-acetylnorajmaline O-acetylhydrolase, EC 3.1.1.80
   H2O + 17-O-Acetylnorajmaline <=> Acetate + H+ + Norajmaline  (cytosol)
   Genes: 1423769_._4_._peg_._2500

Metabolism of xenobiotics by cytochrome P450
1. Trichloroethanol:NAD+ oxidoreductase, EC 1.1.1.1
   NADH + H+ + Chloral hydrate <=> H2O + NAD + Trichloroethanol  (cytosol)
   Genes: 1423769_._4_._peg_._1050 or 1423769_._4_._peg_._1754 or 1423769_._4_._peg_._1807 or 1423769_._4_._peg_._2714 or 1423769_._4_._peg_._3140

Glycosphingolipid biosynthesis - ganglio series
1. CMP-N-acetylneuraminate:alpha-N-acetylneuraminyl-2,3-beta-D-galactoside alpha-2,8-N-acetylneuraminyltransferase, EC 2.4.99.8
   CMP-N-acetylneuraminate + GM3 <=> CMP + H+ + GD3  (cytosol)
   Genes: 1423769_._4_._peg_._1410
2. D-Galactosyl-N-acetyl-D-galactosaminyl-(N-acetylneuraminyl)-D- galactosyl-D-glucosylceramide galactohydrolase, EC 3.2.1.23
   H2O + GM1 <=> Galactose + GM2  (cytosol)
   Genes: 1423769_._4_._peg_._1000

Benzoate degradation
1. 4-Carboxymuconolactone carboxy-lyase, EC 4.1.1.44
   H+ + 4-Carboxymuconolactone => CO2 + 3-oxoadipate-enol-lactone  (cytosol)
   Genes: 1423769_._4_._peg_._2246
2. 4-hydroxybenzoate,NADPH:oxygen oxidoreductase (1-hydroxylating, decarboxylating), EC 1.14.13.64
   H2O + NADP + CO2 + Quinol => NADPH + O2 + 2 H+ + 4-Hydroxybenzoate  (cytosol)

Zeatin biosynthesis
1. 2-Isopentenyl-diphosphate:ATP delta2-isopentenyltransferase, EC 2.5.1.-, 2.5.1.112
   ATP + DMAPP <=> PPi + H+ + Isopentenyl-ATP  (cytosol)
   Genes: 1423769_._4_._peg_._808
2. 2-Isopentenyl-diphosphate:ADP delta2-isopentenyltransferase, EC 2.5.1.-, 2.5.1.112
   ADP + DMAPP <=> PPi + H+ + Isopentenyl-ADP  (cytosol)
   Genes: 1423769_._4_._peg_._808

long-chain fatty acid activation
1. acyl-coenzyme A ligase, EC 6.2.1.3
   ATP + CoA + ocdca => PPi + AMP + H+ + strcoa  (cytosol)
   Genes: 1423769_._4_._peg_._293
2. acyl-coenzyme A ligase, EC 6.2.1.3
   ATP + CoA + Myristic acid => PPi + AMP + H+ + Myristoyl-CoA  (cytosol)
   Genes: 1423769_._4_._peg_._293

vicianin bioactivation
1. rxn02604, EC 3.2.1.119
   Mandelonitrile + Vicianose <=> H2O + (R)-Vicianin  (cytosol)
   Genes: 1423769_._4_._peg_._1087 or 1423769_._4_._peg_._1358 or 1423769_._4_._peg_._2004

L-lysine biosynthesis V
1. rxn04658, EC 1.2.1.-
   NADPH + H+ + N2-Acetyl-L-aminoadipyl-delta-phosphate => NADP + Phosphate + N2-Acetyl-L-aminoadipate semialdehyde  (cytosol)
   Genes: 1423769_._4_._peg_._1692

Sesquiterpenoid and triterpenoid biosynthesis
1. (2E,6E)-farnesyl-diphosphate lyase [(3E,6E)-alpha-farnesene-forming], EC 4.2.3.46
   Farnesyldiphosphate <=> PPi + H+ + alpha-Farnesene  (cytosol)
   Genes: 1423769_._4_._peg_._1268

Drug metabolism - other enzymes
1. 5-fluorouridine monophosphate:diphosphate phospho-alpha-D-ribosyl-transferase, EC 2.4.2.10
   PRPP + 5-FU <=> PPi + 5-Fluorouridine monophosphate  (cytosol)
   Genes: 1423769_._4_._peg_._2919
2. 5'-deoxy-5-fluorocytidine aminohydrolase, EC 3.5.4.5
   H2O + H+ + 5'-Deoxy-5-fluorocytidine <=> NH3 + Doxifluridine  (cytosol)
   Genes: 1423769_._4_._peg_._1413

C5-Branched dibasic acid metabolism
1. methyloxaloacetate carboxy-lyase (2-oxobutanoate-forming), EC 4.1.1.3
   CO2 + 2-Oxobutyrate <=> H+ + Methyloxaloacetate  (cytosol)
   Genes: 1423769_._4_._peg_._2165

Tyrosine metabolism
1. 4-Hydroxyphenylpyruvate:oxygen oxidoreductase (decarboxylating), EC 1.2.3.13
   O2 + 2 p-hydroxyphenylpyruvate <=> 2 CO2 + 2 4-Hydroxyphenylacetate  (cytosol)
   Genes: 1423769_._4_._peg_._2294 or 1423769_._4_._peg_._357
2. 3,4-Dihydroxyphenylethyleneglycol:NAD+ oxidoreductase, EC 1.1.1.1
   NAD + 3,4-Dihydroxyphenylethyleneglycol <=> NADH + H+ + 3,4-Dihydroxymandelaldehyde  (cytosol)
   Genes: 1423769_._4_._peg_._1050 or 1423769_._4_._peg_._1754 or 1423769_._4_._peg_._1807 or 1423769_._4_._peg_._2714 or 1423769_._4_._peg_._3140

sedoheptulose bisphosphate bypass
1. ATP:Sedoheptulose 7-phosphate 1-phosphotransferase, EC 2.7.1.11
   ATP + Sedoheptulose7-phosphate <=> ADP + H+ + Sedoheptulose 1,7-bisphosphate  (cytosol)
   Genes: 1423769_._4_._peg_._1543 or 1423769_._4_._peg_._204

pentose phosphate pathway (oxidative branch) I
1. D-glucose-6-phosphate:NADP+ 1-oxidoreductase, EC 1.1.1.363, 1.1.1.49
   NADP + D-glucose-6-phosphate <=> NADPH + H+ + 6-phospho-D-glucono-1-5-lactone  (cytosol)
   Genes: 1423769_._4_._peg_._363

superpathway of pentose and pentitol degradation
1. D-Arabinonate hydro-lyase, EC 4.2.1.5
   D-Arabinonate <=> H2O + 2-Dehydro-3-deoxy-D-xylonate  (cytosol)
   Genes: 1423769_._4_._peg_._3127

L-leucine degradation I
1. 4-methyl-2-oxopentanoate:NAD+ oxidoreductase (CoA-mehtylpropanoylating), EC 1.2.1.25
   NAD + CoA + 4MOP => NADH + CO2 + Isovaleryl-CoA  (cytosol)

glycine betaine biosynthesis IV (from glycine)
1. S-adenosyl-L-methionine:N,N-dimethylglycine N-methyltransferase, EC 2.1.1.-, 2.1.1.157, 2.1.1.161
   S-Adenosyl-homocysteine + H+ + BET => S-Adenosyl-L-methionine + Dimethylglycine  (cytosol)
2. S-adenosyl-L-methionine:sarcosine N-methyltransferase, EC 2.1.1.-, 2.1.1.156, 2.1.1.157
   S-Adenosyl-homocysteine + H+ + Dimethylglycine => S-Adenosyl-L-methionine + Sarcosine  (cytosol)

poly(ribitol phosphate) wall teichoic acid biosynthesis I (B. subtilis)
1. UDP-N-acetyl-D-mannosamine:N-acetyl-beta-D-glucosaminyldiphosphoundecaprenol beta-1,4-N-acetylmannosaminyltransferase, EC 2.4.1.187
   UDP-N-acetyl-D-mannosamine + Undecaprenyl diphospho N-acetyl-glucosamine => UDP + N-Acetyl-beta-D-mannosaminyl-1,4-N-acetyl-D- glucosaminyldiphosphoundecaprenol  (cytosol)

L-isoleucine degradation I
1. (S)-3-methyl-2-oxopentanoate:NAD+ 2-oxidoreductase (CoA-methylbutanoylating), EC 1.2.1.-, 1.2.1.25
   NAD + CoA + 3MOP => NADH + CO2 + 2-Methylbutyryl-CoA  (cytosol)

enterobacterial common antigen biosynthesis
1. UDP-N-acetyl-D-glucosamine:undecaprenyl-phosphate N-acetyl-D-glucosamine phosphotransferase, EC 2.7.8.33
   UDP-N-acetylglucosamine + Undecaprenylphosphate => UMP + Undecaprenyl diphospho N-acetyl-glucosamine  (cytosol)